A KEGG organism pathway
Organism: Chlamydia trachomatis E/SotonE8 (Prokaryotes > Bacteria > Chlamydiota > Chlamydia)
Genes are placed on KEGG's reference pathway by orthology. The organism may not use every step.

Genes
- SOTONE8_00625: enolase [K01689; EC 4.2.1.11]
- SOTONE8_00904: polynucleotide phosphorylase/polyadenylase [K00962; EC 2.7.7.8]
- SOTONE8_00423: exoribonuclease R [K12573; EC 3.1.13.1]
- SOTONE8_00526: hypothetical protein [K03628]
- SOTONE8_00215: diphosphate--fructose-6-phosphate 1-phosphotransferase [K00850; EC 2.7.1.11]
- SOTONE8_00422: molecular chaperone DnaK [K04043]
- SOTONE8_00112: chaperonin GroEL [K04077; EC 5.6.1.7]
- SOTONE8_00436: poly(A) polymerase I [K00970; EC 2.7.7.19]
- SOTONE8_00754: tRNA CCA-pyrophosphorylase [K00974; EC 2.7.7.72, 3.1.3.-, 3.1.4.-]

This pathway is RNA degradation - Chlamydia trachomatis E/SotonE8.
KEGG pathway ctrs03018
Class: Genetic Information Processing > Folding, sorting and degradation
